Plastoquinol biosynthesis in an organism or community that the file does not name
Subsystem of model_PCC7942_3HPP_SER_DEL_SOLARIS (yazid-hoblos/SOLARIS), a genome-scale metabolic model of an organism or community that the file does not name. It holds 3 reactions and 5 genes.
The model file names no subsystems; reactions are grouped by the subsystem or pathway that their identifiers have in BiGG, VMH, KEGG or MetaCyc, so a group may be only a fragment of its pathway.

- 4-Hydroxybenzoate + All-trans-Nonaprenyl diphosphate -> 3-Nonaprenyl-4-hydroxybenzoate + Diphosphate in the cytosol. Hydroxybenzoate nonaprenyltransferase, encoded by SYNPCC7942_RS09965.
- 3-Nonaprenyl-4-hydroxybenzoate + S-Adenosyl-L-methionine + H2O + Nicotinamide adenine dinucleotide -> 2-Methyl-6-solanyl-1,4-benzoquinol + S-Adenosyl-L-homocysteine + CO2 + H+ + Nicotinamide adenine dinucleotide - reduced in the cytosol. Nonaprenyl-hydroxybenzoate decarboxylase, encoded by SYNPCC7942_RS13180 and SYNPCC7942_RS10425 and SYNPCC7942_RS00685.
- 2-Methyl-6-solanyl-1,4-benzoquinol + S-Adenosyl-L-methionine -> S-Adenosyl-L-homocysteine + H+ + Plastoquinol in the cytosol. S-adenosyl-L-methionine:2-methyl-6-solanyl-1,4-benzoquinol C3  methyltransferase, encoded by SYNPCC7942_RS03055.

Genes: SYNPCC7942_RS03055, SYNPCC7942_RS09965, SYNPCC7942_RS13180, SYNPCC7942_RS10425, SYNPCC7942_RS00685